Pathway: Metabolic pathways - Corynebacterium pseudotuberculosis PAT10 (part 1 of 5)
KEGG pathway cpz01100
Organism: Corynebacterium pseudotuberculosis PAT10 (Prokaryotes > Bacteria > Actinomycetota > Corynebacterium)
Projected from a reference pathway through KEGG orthologs, so not all of it need apply to this organism.
Class: Pathway map

[Fatty acid biosynthesis, elongation (module M00083, complete in this genome)]
(1) Acetyl-[acyl-carrier protein] + Malonyl-[acyl-carrier protein] <=> Acetoacetyl-[acp]. Acetyl-[acyl-carrier protein] + Malonyl-[acyl-carrier protein] <=> Acetoacetyl-[acp] + CO2 + Acyl-carrier protein (R04355, EC 2.3.1.-). Catalysed by fatty acid synthase, bacteria type: fas (CpPAT10_1646).
(2) Acetoacetyl-[acp] <=> (3R)-3-Hydroxybutanoyl-[acyl-carrier protein]. (3R)-3-Hydroxybutanoyl-[acyl-carrier protein] + NADP+ <=> Acetoacetyl-[acp] + NADPH + H+ (R04533, EC 2.3.1.-). Catalysed by fatty acid synthase, bacteria type: fas.
(3) (3R)-3-Hydroxybutanoyl-[acyl-carrier protein] <=> But-2-enoyl-[acyl-carrier protein]. (3R)-3-Hydroxybutanoyl-[acyl-carrier protein] <=> But-2-enoyl-[acyl-carrier protein] + H2O (R04428, EC 2.3.1.-). Catalysed by fatty acid synthase, bacteria type: fas.
(4) But-2-enoyl-[acyl-carrier protein] <=> Butyryl-[acp]. Butyryl-[acp] + NAD+ <=> But-2-enoyl-[acyl-carrier protein] + NADH + H+ (R04429, EC 2.3.1.-). Catalysed by fatty acid synthase, bacteria type: fas.
(5) Butyryl-[acp] + Malonyl-[acyl-carrier protein] <=> 3-Oxohexanoyl-[acp]. Butyryl-[acp] + Malonyl-[acyl-carrier protein] <=> 3-Oxohexanoyl-[acp] + CO2 + Acyl-carrier protein (R04952, EC 2.3.1.-). Catalysed by fatty acid synthase, bacteria type: fas.
(6) 3-Oxohexanoyl-[acp] <=> (3R)-3-Hydroxyhexanoyl-[acyl-carrier protein]. (3R)-3-Hydroxyhexanoyl-[acyl-carrier protein] + NADP+ <=> 3-Oxohexanoyl-[acp] + NADPH + H+ (R04953, EC 2.3.1.-). Catalysed by fatty acid synthase, bacteria type: fas.
(7) (3R)-3-Hydroxyhexanoyl-[acyl-carrier protein] <=> trans-Hex-2-enoyl-[acp]. (3R)-3-Hydroxyhexanoyl-[acyl-carrier protein] <=> trans-Hex-2-enoyl-[acp] + H2O (R04954, EC 2.3.1.-). Catalysed by fatty acid synthase, bacteria type: fas.
(8) trans-Hex-2-enoyl-[acp] <=> Hexanoyl-[acp]. Hexanoyl-[acp] + NAD+ <=> trans-Hex-2-enoyl-[acp] + NADH + H+ (R04955, EC 2.3.1.-). Catalysed by fatty acid synthase, bacteria type: fas.
(9) Hexanoyl-[acp] + Malonyl-[acyl-carrier protein] <=> 3-Oxooctanoyl-[acp]. Hexanoyl-[acp] + Malonyl-[acyl-carrier protein] <=> 3-Oxooctanoyl-[acp] + CO2 + Acyl-carrier protein (R04957, EC 2.3.1.-). Catalysed by fatty acid synthase, bacteria type: fas.
(10) 3-Oxooctanoyl-[acp] <=> (3R)-3-Hydroxyoctanoyl-[acyl-carrier protein]. (3R)-3-Hydroxyoctanoyl-[acyl-carrier protein] + NADP+ <=> 3-Oxooctanoyl-[acp] + NADPH + H+ (R04536, EC 2.3.1.-). Catalysed by fatty acid synthase, bacteria type: fas.
(11) (3R)-3-Hydroxyoctanoyl-[acyl-carrier protein] <=> trans-Oct-2-enoyl-[acp]. (3R)-3-Hydroxyoctanoyl-[acyl-carrier protein] <=> trans-Oct-2-enoyl-[acp] + H2O (R04537, EC 2.3.1.-). Catalysed by fatty acid synthase, bacteria type: fas.
(12) trans-Oct-2-enoyl-[acp] <=> Octanoyl-[acp]. Octanoyl-[acp] + NAD+ <=> trans-Oct-2-enoyl-[acp] + NADH + H+ (R04958, EC 2.3.1.-). Catalysed by fatty acid synthase, bacteria type: fas.
(13) Octanoyl-[acp] + Malonyl-[acyl-carrier protein] <=> 3-Oxodecanoyl-[acp]. Octanoyl-[acp] + Malonyl-[acyl-carrier protein] <=> 3-Oxodecanoyl-[acp] + CO2 + Acyl-carrier protein (R04960, EC 2.3.1.-). Catalysed by fatty acid synthase, bacteria type: fas.
(14) 3-Oxodecanoyl-[acp] <=> (3R)-3-Hydroxydecanoyl-[acyl-carrier protein]. (3R)-3-Hydroxydecanoyl-[acyl-carrier protein] + NADP+ <=> 3-Oxodecanoyl-[acp] + NADPH (R04534, EC 2.3.1.-). Catalysed by fatty acid synthase, bacteria type: fas.
(15) (3R)-3-Hydroxydecanoyl-[acyl-carrier protein] <=> trans-Dec-2-enoyl-[acp]. (3R)-3-Hydroxydecanoyl-[acyl-carrier protein] <=> trans-Dec-2-enoyl-[acp] + H2O (R04535, EC 2.3.1.-). Catalysed by fatty acid synthase, bacteria type: fas.
(16) trans-Dec-2-enoyl-[acp] <=> Decanoyl-[acp]. Decanoyl-[acp] + NAD+ <=> trans-Dec-2-enoyl-[acp] + NADH + H+ (R04961, EC 2.3.1.-). Catalysed by fatty acid synthase, bacteria type: fas.
(17) Decanoyl-[acp] + Malonyl-[acyl-carrier protein] <=> 3-Oxododecanoyl-[acp]. Decanoyl-[acp] + Malonyl-[acyl-carrier protein] <=> 3-Oxododecanoyl-[acp] + CO2 + Acyl-carrier protein (R04963, EC 2.3.1.-). Catalysed by fatty acid synthase, bacteria type: fas.
(18) 3-Oxododecanoyl-[acp] <=> (3R)-3-Hydroxydodecanoyl-[acyl-carrier protein]. (3R)-3-Hydroxydodecanoyl-[acyl-carrier protein] + NADP+ <=> 3-Oxododecanoyl-[acp] + NADPH + H+ (R04964, EC 2.3.1.-). Catalysed by fatty acid synthase, bacteria type: fas.
(19) (3R)-3-Hydroxydodecanoyl-[acyl-carrier protein] <=> trans-Dodec-2-enoyl-[acp]. (3R)-3-Hydroxydodecanoyl-[acyl-carrier protein] <=> trans-Dodec-2-enoyl-[acp] + H2O (R04965, EC 2.3.1.-). Catalysed by fatty acid synthase, bacteria type: fas.
(20) trans-Dodec-2-enoyl-[acp] <=> Dodecanoyl-[acyl-carrier protein]. Dodecanoyl-[acyl-carrier protein] + NAD+ <=> trans-Dodec-2-enoyl-[acp] + NADH + H+ (R04724, EC 2.3.1.-). Catalysed by fatty acid synthase, bacteria type: fas.
(21) Dodecanoyl-[acyl-carrier protein] + Malonyl-[acyl-carrier protein] <=> 3-Oxotetradecanoyl-[acp]. Dodecanoyl-[acyl-carrier protein] + Malonyl-[acyl-carrier protein] <=> 3-Oxotetradecanoyl-[acp] + CO2 + Acyl-carrier protein (R04726, EC 2.3.1.-). Catalysed by fatty acid synthase, bacteria type: fas.
(22) 3-Oxotetradecanoyl-[acp] <=> (3R)-3-Hydroxytetradecanoyl-[acyl-carrier protein]. (3R)-3-Hydroxytetradecanoyl-[acyl-carrier protein] + NADP+ <=> 3-Oxotetradecanoyl-[acp] + NADPH + H+ (R04566, EC 2.3.1.-). Catalysed by fatty acid synthase, bacteria type: fas.
(23) (3R)-3-Hydroxytetradecanoyl-[acyl-carrier protein] <=> trans-Tetradec-2-enoyl-[acp]. (3R)-3-Hydroxytetradecanoyl-[acyl-carrier protein] <=> trans-Tetradec-2-enoyl-[acp] + H2O (R04568, EC 2.3.1.-). Catalysed by fatty acid synthase, bacteria type: fas.
(24) trans-Tetradec-2-enoyl-[acp] <=> Tetradecanoyl-[acp]. Tetradecanoyl-[acp] + NAD+ <=> trans-Tetradec-2-enoyl-[acp] + NADH + H+ (R04966, EC 2.3.1.-). Catalysed by fatty acid synthase, bacteria type: fas.
(25) Tetradecanoyl-[acp] + Malonyl-[acyl-carrier protein] <=> 3-Oxohexadecanoyl-[acp]. Tetradecanoyl-[acp] + Malonyl-[acyl-carrier protein] <=> 3-Oxohexadecanoyl-[acp] + CO2 + Acyl-carrier protein (R04968, EC 2.3.1.-). Catalysed by fatty acid synthase, bacteria type: fas.
(26) 3-Oxohexadecanoyl-[acp] <=> (3R)-3-Hydroxypalmitoyl-[acyl-carrier protein]. (3R)-3-Hydroxypalmitoyl-[acyl-carrier protein] + NADP+ <=> 3-Oxohexadecanoyl-[acp] + NADPH + H+ (R04543, EC 2.3.1.-). Catalysed by fatty acid synthase, bacteria type: fas.
(27) (3R)-3-Hydroxypalmitoyl-[acyl-carrier protein] <=> trans-Hexadec-2-enoyl-[acp]. (3R)-3-Hydroxypalmitoyl-[acyl-carrier protein] <=> trans-Hexadec-2-enoyl-[acp] + H2O (R04544, EC 2.3.1.-). Catalysed by fatty acid synthase, bacteria type: fas.
(28) trans-Hexadec-2-enoyl-[acp] <=> Hexadecanoyl-[acp]. Hexadecanoyl-[acp] + NAD+ <=> trans-Hexadec-2-enoyl-[acp] + NADH + H+ (R04969, EC 2.3.1.-). Catalysed by fatty acid synthase, bacteria type: fas.

[Citrate cycle (TCA cycle, Krebs cycle) (module M00009, complete in this genome)]
(1) Acetyl-CoA + Oxaloacetate <=> Citrate. Citrate + CoA <=> Acetyl-CoA + H2O + Oxaloacetate (R00351, EC 2.3.3.1). Catalysed by citrate synthase: gltA (CpPAT10_0606).
(2) Citrate <=> Isocitrate. Citrate <=> cis-Aconitate + H2O (R01325, EC 4.2.1.3). Catalysed by aconitate hydratase A / 2-methylisocitrate dehydratase: acnA (CpPAT10_1074). Then: Isocitrate <=> cis-Aconitate + H2O (R01900, EC 4.2.1.3). Catalysed by aconitate hydratase A / 2-methylisocitrate dehydratase: acnA. Alternatively: Citrate <=> Isocitrate (R01324, EC 4.2.1.3). Catalysed by aconitate hydratase A / 2-methylisocitrate dehydratase: acnA.
(3) Isocitrate <=> 2-Oxoglutarate. Isocitrate + NADP+ <=> Oxalosuccinate + NADPH + H+ (R01899, EC 1.1.1.42). Catalysed by isocitrate dehydrogenase: icd (CpPAT10_0461). Then: Oxalosuccinate <=> 2-Oxoglutarate + CO2 (R00268, EC 1.1.1.42). Catalysed by isocitrate dehydrogenase: icd. Alternatively: Isocitrate + NADP+ <=> 2-Oxoglutarate + CO2 + NADPH + H+ (R00267, EC 1.1.1.42). Catalysed by isocitrate dehydrogenase: icd.
(4) 2-Oxoglutarate + Enzyme N6-(lipoyl)lysine => [Dihydrolipoyllysine-residue succinyltransferase] S-succinyldihydrolipoyllysine. 2-Oxoglutarate + Thiamin diphosphate <=> 3-Carboxy-1-hydroxypropyl-ThPP + CO2 (R00621, EC 1.2.4.2). Catalysed by multifunctional 2-oxoglutarate metabolism enzyme: odhA (CpPAT10_0796). Then: 3-Carboxy-1-hydroxypropyl-ThPP + Enzyme N6-(lipoyl)lysine <=> [Dihydrolipoyllysine-residue succinyltransferase] S-succinyldihydrolipoyllysine + Thiamin diphosphate (R03316, EC 1.2.4.2). Catalysed by multifunctional 2-oxoglutarate metabolism enzyme: odhA. Alternatively: 2-Oxoglutarate + Enzyme N6-(lipoyl)lysine <=> [Dihydrolipoyllysine-residue succinyltransferase] S-succinyldihydrolipoyllysine + CO2 (R01700, EC 1.2.4.2). Catalysed by multifunctional 2-oxoglutarate metabolism enzyme: odhA.
(5) [Dihydrolipoyllysine-residue succinyltransferase] S-succinyldihydrolipoyllysine => Succinyl-CoA + Enzyme N6-(dihydrolipoyl)lysine. Succinyl-CoA + Enzyme N6-(dihydrolipoyl)lysine <=> CoA + [Dihydrolipoyllysine-residue succinyltransferase] S-succinyldihydrolipoyllysine (R02570, EC 2.3.1.61). Catalysed by multifunctional 2-oxoglutarate metabolism enzyme: odhA.
(6) Enzyme N6-(dihydrolipoyl)lysine <=> Enzyme N6-(lipoyl)lysine. Enzyme N6-(dihydrolipoyl)lysine + NAD+ <=> Enzyme N6-(lipoyl)lysine + NADH + H+ (R07618, EC 1.8.1.4). Catalysed by dihydrolipoyl dehydrogenase: lpd (CpPAT10_0245).
(7) Succinyl-CoA <=> Succinate. Succinyl-CoA + Acetate <=> Acetyl-CoA + Succinate (R10343, EC 2.8.3.18). Catalysed by succinyl-CoA:acetate CoA-transferase: cat1 (CpPAT10_1707).
(8) Succinate <=> Fumarate. Quinone + Succinate <=> Hydroquinone + Fumarate (R02164, EC 1.3.5.1). Catalysed by succinate dehydrogenase flavoprotein subunit: sdhA (CpPAT10_0248); succinate dehydrogenase iron-sulfur subunit: sdhB (CpPAT10_0249); succinate dehydrogenase cytochrome b subunit: sdhC (CpPAT10_0247).
(9) Fumarate <=> (S)-Malate. (S)-Malate <=> Fumarate + H2O (R01082, EC 4.2.1.2). Catalysed by fumarate hydratase, class II: fumC (CpPAT10_0735).
(10) (S)-Malate <=> Oxaloacetate. (S)-Malate + NAD+ <=> Oxaloacetate + NADH + H+ (R00342, EC 1.1.1.37). Catalysed by malate dehydrogenase: mdh (CpPAT10_1596). Alternatively: (S)-Malate + Quinone <=> Oxaloacetate + Hydroquinone (R00361, EC 1.1.5.4). Catalysed by malate dehydrogenase (quinone): mqo (CpPAT10_1290).

[De novo purine biosynthesis, PRPP + glutamine => IMP (module M00048, complete in this genome)]
(1) 5-Phospho-alpha-D-ribose 1-diphosphate + L-Glutamine <=> 5-Phosphoribosylamine. 5-Phosphoribosylamine + Diphosphate + L-Glutamate <=> L-Glutamine + 5-Phospho-alpha-D-ribose 1-diphosphate + H2O (R01072, EC 2.4.2.14). Catalysed by amidophosphoribosyltransferase: purF (CpPAT10_1723).
(2) 5-Phosphoribosylamine <=> 5'-Phosphoribosylglycinamide. ATP + 5-Phosphoribosylamine + Glycine <=> ADP + Orthophosphate + 5'-Phosphoribosylglycinamide (R04144, EC 6.3.4.13). Catalysed by phosphoribosylamine---glycine ligase: purD (CpPAT10_1738).
(3) 5'-Phosphoribosylglycinamide <=> 5'-Phosphoribosyl-N-formylglycinamide. 10-Formyltetrahydrofolate + 5'-Phosphoribosylglycinamide <=> Tetrahydrofolate + 5'-Phosphoribosyl-N-formylglycinamide (R04325, EC 2.1.2.2). Catalysed by phosphoribosylglycinamide formyltransferase 1: purN (CpPAT10_0645). Alternatively: Formate + ATP + 5'-Phosphoribosylglycinamide <=> ADP + Orthophosphate + 5'-Phosphoribosyl-N-formylglycinamide (R06974, EC 6.3.1.21). Catalysed by phosphoribosylglycinamide formyltransferase 2: purT (CpPAT10_1839).
(4) 5'-Phosphoribosyl-N-formylglycinamide <=> 2-(Formamido)-N1-(5'-phosphoribosyl)acetamidine. ATP + 5'-Phosphoribosyl-N-formylglycinamide + L-Glutamine + H2O <=> ADP + Orthophosphate + 2-(Formamido)-N1-(5'-phosphoribosyl)acetamidine + L-Glutamate (R04463, EC 6.3.5.3). Catalysed by phosphoribosylformylglycinamidine synthase subunit PurS: purS (CpPAT10_1730); phosphoribosylformylglycinamidine synthase subunit PurQ / glutaminase: purQ (CpPAT10_1729); phosphoribosylformylglycinamidine synthase subunit PurL: purL (CpPAT10_1728).
(5) 2-(Formamido)-N1-(5'-phosphoribosyl)acetamidine <=> Aminoimidazole ribotide. ATP + 2-(Formamido)-N1-(5'-phosphoribosyl)acetamidine <=> ADP + Orthophosphate + Aminoimidazole ribotide (R04208, EC 6.3.3.1). Catalysed by phosphoribosylformylglycinamidine cyclo-ligase: purM (CpPAT10_1722).
(6) Aminoimidazole ribotide <=> 5-Carboxyamino-1-(5-phospho-D-ribosyl)imidazole. ATP + Aminoimidazole ribotide + HCO3- <=> ADP + Orthophosphate + 5-Carboxyamino-1-(5-phospho-D-ribosyl)imidazole (R07404, EC 6.3.4.18). Catalysed by 5-(carboxyamino)imidazole ribonucleotide synthase: purK (CpPAT10_0495).
(7) 5-Carboxyamino-1-(5-phospho-D-ribosyl)imidazole <=> 1-(5-Phospho-D-ribosyl)-5-amino-4-imidazolecarboxylate (R07405, EC 5.4.99.18). Catalysed by 5-(carboxyamino)imidazole ribonucleotide mutase: purE (CpPAT10_0496).
(8) 1-(5-Phospho-D-ribosyl)-5-amino-4-imidazolecarboxylate <=> 1-(5'-Phosphoribosyl)-5-amino-4-(N-succinocarboxamide)-imidazole. ATP + 1-(5-Phospho-D-ribosyl)-5-amino-4-imidazolecarboxylate + L-Aspartate <=> ADP + Orthophosphate + 1-(5'-Phosphoribosyl)-5-amino-4-(N-succinocarboxamide)-imidazole (R04591, EC 6.3.2.6). Catalysed by phosphoribosylaminoimidazole-succinocarboxamide synthase: purC (CpPAT10_1734).
(9) 1-(5'-Phosphoribosyl)-5-amino-4-(N-succinocarboxamide)-imidazole <=> 1-(5'-Phosphoribosyl)-5-amino-4-imidazolecarboxamide. 1-(5'-Phosphoribosyl)-5-amino-4-(N-succinocarboxamide)-imidazole <=> Fumarate + 1-(5'-Phosphoribosyl)-5-amino-4-imidazolecarboxamide (R04559, EC 4.3.2.2). Catalysed by adenylosuccinate lyase: purB (CpPAT10_1735).
(10) 1-(5'-Phosphoribosyl)-5-amino-4-imidazolecarboxamide <=> 1-(5'-Phosphoribosyl)-5-formamido-4-imidazolecarboxamide. 10-Formyltetrahydrofolate + 1-(5'-Phosphoribosyl)-5-amino-4-imidazolecarboxamide <=> Tetrahydrofolate + 1-(5'-Phosphoribosyl)-5-formamido-4-imidazolecarboxamide (R04560, EC 2.1.2.3). Catalysed by phosphoribosylaminoimidazolecarboxamide formyltransferase / IMP cyclohydrolase: purH (CpPAT10_0646).
(11) 1-(5'-Phosphoribosyl)-5-formamido-4-imidazolecarboxamide <=> IMP. IMP + H2O <=> 1-(5'-Phosphoribosyl)-5-formamido-4-imidazolecarboxamide (R01127, EC 3.5.4.10). Catalysed by phosphoribosylaminoimidazolecarboxamide formyltransferase / IMP cyclohydrolase: purH.

[Pentose phosphate pathway (Pentose phosphate cycle) (module M00004, complete in this genome)]
(1) beta-D-Glucose 6-phosphate <=> D-Glucono-1,5-lactone 6-phosphate. beta-D-Glucose 6-phosphate + NADP+ <=> D-Glucono-1,5-lactone 6-phosphate + NADPH + H+ (R02736, EC 1.1.1.363, 1.1.1.49). Catalysed by glucose-6-phosphate 1-dehydrogenase: zwf (CpPAT10_1098). Alternatively: beta-D-Glucose 6-phosphate + NAD+ <=> D-Glucono-1,5-lactone 6-phosphate + NADH + H+ (R10907, EC 1.1.1.363). Catalysed by glucose-6-phosphate 1-dehydrogenase: zwf.
(2) D-Glucono-1,5-lactone 6-phosphate <=> 6-Phospho-D-gluconate. D-Glucono-1,5-lactone 6-phosphate + H2O <=> 6-Phospho-D-gluconate (R02035, EC 3.1.1.31). Catalysed by 6-phosphogluconolactonase: pgl (CpPAT10_1100).
(3) 6-Phospho-D-gluconate <=> D-Ribulose 5-phosphate. 6-Phospho-D-gluconate + NADP+ <=> D-Ribulose 5-phosphate + CO2 + NADPH + H+ (R01528, EC 1.1.1.44). Catalysed by 6-phosphogluconate dehydrogenase: gnd (CpPAT10_1004). Alternatively: 6-Phospho-D-gluconate + NAD+ <=> D-Ribulose 5-phosphate + CO2 + NADH + H+ (R10221, EC 1.1.1.343). Catalysed by 6-phosphogluconate dehydrogenase: gnd.
(4) D-Ribulose 5-phosphate <=> D-Xylulose 5-phosphate (R01529, EC 5.1.3.1). Catalysed by ribulose-phosphate 3-epimerase: rpe (CpPAT10_1115).
(5) From the product of step 3: D-Ribulose 5-phosphate <=> D-Ribose 5-phosphate. D-Ribose 5-phosphate <=> D-Ribulose 5-phosphate (R01056, EC 5.3.1.6). Catalysed by ribose 5-phosphate isomerase B: rpiB (CpPAT10_1607).
(6) D-Ribose 5-phosphate + D-Xylulose 5-phosphate <=> Sedoheptulose 7-phosphate + D-Glyceraldehyde 3-phosphate. Sedoheptulose 7-phosphate + D-Glyceraldehyde 3-phosphate <=> D-Ribose 5-phosphate + D-Xylulose 5-phosphate (R01641, EC 2.2.1.1). Catalysed by transketolase: tkt (CpPAT10_1096).
(7) Sedoheptulose 7-phosphate + D-Glyceraldehyde 3-phosphate <=> D-Erythrose 4-phosphate + D-Fructose 6-phosphate (R08575, EC 2.2.1.2). Catalysed by transaldolase: tal (CpPAT10_1097).
(8) D-Erythrose 4-phosphate + D-Xylulose 5-phosphate <=> D-Fructose 6-phosphate + D-Glyceraldehyde 3-phosphate. D-Fructose 6-phosphate + D-Glyceraldehyde 3-phosphate <=> D-Erythrose 4-phosphate + D-Xylulose 5-phosphate (R01067, EC 2.2.1.1). Catalysed by transketolase: tkt.
(9) D-Fructose 6-phosphate <=> alpha-D-Glucose 6-phosphate. alpha-D-Glucose 6-phosphate <=> D-Fructose 6-phosphate (R13199, EC 5.3.1.9). Catalysed by glucose-6-phosphate isomerase: pgi (CpPAT10_0639).
(10) alpha-D-Glucose 6-phosphate <=> beta-D-Glucose 6-phosphate (R02739, EC 5.1.3.15, 5.3.1.9). Catalysed by glucose-6-phosphate 1-epimerase: CpPAT10_2076; glucose-6-phosphate isomerase: pgi.

[Glycolysis (Embden-Meyerhof pathway), glucose => pyruvate (module M00001, complete in this genome)]
(1) alpha-D-Glucose <=> alpha-D-Glucose 6-phosphate. ATP + alpha-D-Glucose <=> ADP + alpha-D-Glucose 6-phosphate (R01786, EC 2.7.1.2). Catalysed by glucokinase: glk (CpPAT10_1413), nanK (CpPAT10_2066). Alternatively: Polyphosphate + alpha-D-Glucose <=> Polyphosphate + alpha-D-Glucose 6-phosphate (R02189, EC 2.7.1.63). Catalysed by polyphosphate glucokinase: ppgk (CpPAT10_1203).
(2) alpha-D-Glucose 6-phosphate <=> D-Fructose 6-phosphate. Reaction R13199 (pgi), as in step 9 of module M00004.
(3) D-Fructose 6-phosphate <=> D-Fructose 1,6-bisphosphate. ATP + D-Fructose 6-phosphate <=> ADP + D-Fructose 1,6-bisphosphate (R00756, EC 2.7.1.11). Catalysed by ATP-dependent phosphofructokinase / diphosphate-dependent phosphofructokinase: pfkA (CpPAT10_0878).
(4) D-Fructose 1,6-bisphosphate <=> Glycerone phosphate + D-Glyceraldehyde 3-phosphate (R01068, EC 4.1.2.13). Catalysed by fructose-bisphosphate aldolase, class II: fbaA (CpPAT10_1864).
(5) Glycerone phosphate <=> D-Glyceraldehyde 3-phosphate. D-Glyceraldehyde 3-phosphate <=> Glycerone phosphate (R01015, EC 5.3.1.1). Catalysed by triosephosphate isomerase (TIM): tpiA (CpPAT10_1103).
(6) D-Glyceraldehyde 3-phosphate <=> 3-Phospho-D-glyceroyl phosphate. D-Glyceraldehyde 3-phosphate + Orthophosphate + NAD+ <=> 3-Phospho-D-glyceroyl phosphate + NADH + H+ (R01061, EC 1.2.1.12). Catalysed by glyceraldehyde 3-phosphate dehydrogenase (phosphorylating): gapA (CpPAT10_0693), gap (CpPAT10_1105).
(7) 3-Phospho-D-glyceroyl phosphate <=> 3-Phospho-D-glycerate. ATP + 3-Phospho-D-glycerate <=> ADP + 3-Phospho-D-glyceroyl phosphate (R01512, EC 2.7.2.3). Catalysed by phosphoglycerate kinase: pgk (CpPAT10_1104).
(8) 3-Phospho-D-glycerate <=> 2-Phospho-D-glycerate. 2-Phospho-D-glycerate <=> 3-Phospho-D-glycerate (R01518, EC 5.4.2.11). Catalysed by 2,3-bisphosphoglycerate-dependent phosphoglycerate mutase: gpmA (CpPAT10_0263).
(9) 2-Phospho-D-glycerate <=> Phosphoenolpyruvate. 2-Phospho-D-glycerate <=> Phosphoenolpyruvate + H2O (R00658, EC 4.2.1.11). Catalysed by enolase 1/2/3: eno (CpPAT10_0712).
(10) Phosphoenolpyruvate <=> Pyruvate. ATP + Pyruvate <=> ADP + Phosphoenolpyruvate (R00200, EC 2.7.1.40). Catalysed by pyruvate kinase: pyk (CpPAT10_1345).

[Histidine biosynthesis, PRPP => histidine (module M00026, complete in this genome)]
(1) 5-Phospho-alpha-D-ribose 1-diphosphate <=> 1-(5-Phospho-D-ribosyl)-ATP. 1-(5-Phospho-D-ribosyl)-ATP + Diphosphate <=> ATP + 5-Phospho-alpha-D-ribose 1-diphosphate (R01071, EC 2.4.2.17). Catalysed by ATP phosphoribosyltransferase: hisG (CpPAT10_1043).
(2) 1-(5-Phospho-D-ribosyl)-ATP <=> Phosphoribosyl-AMP. 1-(5-Phospho-D-ribosyl)-ATP + H2O <=> Phosphoribosyl-AMP + Diphosphate (R04035, EC 3.6.1.31). Catalysed by phosphoribosyl-ATP pyrophosphohydrolase: hisE (CpPAT10_1044).
(3) Phosphoribosyl-AMP <=> 5-(5-Phospho-D-ribosylaminoformimino)-1-(5-phosphoribosyl)-imidazole-4-carboxamide. Phosphoribosyl-AMP + H2O <=> 5-(5-Phospho-D-ribosylaminoformimino)-1-(5-phosphoribosyl)-imidazole-4-carboxamide (R04037, EC 3.5.4.19). Catalysed by phosphoribosyl-AMP cyclohydrolase: hisI (CpPAT10_1349).
(4) 5-(5-Phospho-D-ribosylaminoformimino)-1-(5-phosphoribosyl)-imidazole-4-carboxamide <=> N-(5'-Phospho-D-1'-ribulosylformimino)-5-amino-1-(5''-phospho-D-ribosyl)-4-imidazolecarboxamide (R04640, EC 5.3.1.16). Catalysed by phosphoribosyl isomerase A: hisA (CpPAT10_1352).
(5) N-(5'-Phospho-D-1'-ribulosylformimino)-5-amino-1-(5''-phospho-D-ribosyl)-4-imidazolecarboxamide <=> D-erythro-1-(Imidazol-4-yl)glycerol 3-phosphate. N-(5'-Phospho-D-1'-ribulosylformimino)-5-amino-1-(5''-phospho-D-ribosyl)-4-imidazolecarboxamide + L-Glutamine <=> D-erythro-1-(Imidazol-4-yl)glycerol 3-phosphate + 1-(5'-Phosphoribosyl)-5-amino-4-imidazolecarboxamide + L-Glutamate (R04558, EC 4.3.2.10). Catalysed by imidazole glycerol-phosphate synthase subunit HisF: hisF (CpPAT10_1350); imidazole glycerol-phosphate synthase subunit HisH: hisH (CpPAT10_1353).
(6) D-erythro-1-(Imidazol-4-yl)glycerol 3-phosphate <=> 3-(Imidazol-4-yl)-2-oxopropyl phosphate. D-erythro-1-(Imidazol-4-yl)glycerol 3-phosphate <=> 3-(Imidazol-4-yl)-2-oxopropyl phosphate + H2O (R03457, EC 4.2.1.19). Catalysed by imidazoleglycerol-phosphate dehydratase: hisB (CpPAT10_1356).
(7) 3-(Imidazol-4-yl)-2-oxopropyl phosphate <=> L-Histidinol phosphate. L-Histidinol phosphate + 2-Oxoglutarate <=> 3-(Imidazol-4-yl)-2-oxopropyl phosphate + L-Glutamate (R03243, EC 2.6.1.9). Catalysed by histidinol-phosphate aminotransferase: pat (CpPAT10_0121), hisC (CpPAT10_1357), cobC (CpPAT10_1491).
(8) L-Histidinol phosphate <=> L-Histidinol. L-Histidinol phosphate + H2O <=> L-Histidinol + Orthophosphate (R03013, EC 3.1.3.15). Catalysed by histidinol-phosphatase: hisN (CpPAT10_0575).
(9) L-Histidinol <=> L-Histidinal. L-Histidinol + NAD+ <=> L-Histidinal + NADH + H+ (R03012, EC 1.1.1.23). Catalysed by histidinol dehydrogenase: hisD (CpPAT10_1358).
(10) L-Histidinal <=> L-Histidine. L-Histidinal + H2O + NAD+ <=> L-Histidine + NADH + H+ (R01163, EC 1.1.1.23). Catalysed by histidinol dehydrogenase: hisD.

[Lysine biosynthesis, succinyl-DAP pathway, aspartate => lysine (module M00016, complete in this genome)]
(1) L-Aspartate <=> 4-Phospho-L-aspartate. ATP + L-Aspartate <=> ADP + 4-Phospho-L-aspartate (R00480, EC 2.7.2.4). Catalysed by aspartate kinase: lysC (CpPAT10_0172).
(2) 4-Phospho-L-aspartate <=> L-Aspartate 4-semialdehyde. L-Aspartate 4-semialdehyde + Orthophosphate + NADP+ <=> 4-Phospho-L-aspartate + NADPH + H+ (R02291, EC 1.2.1.11). Catalysed by aspartate-semialdehyde dehydrogenase: asd (CpPAT10_0174).
(3) L-Aspartate 4-semialdehyde <=> (2S,4S)-4-Hydroxy-2,3,4,5-tetrahydrodipicolinate. L-Aspartate 4-semialdehyde + Pyruvate <=> (2S,4S)-4-Hydroxy-2,3,4,5-tetrahydrodipicolinate + H2O (R10147, EC 4.3.3.7). Catalysed by 4-hydroxy-tetrahydrodipicolinate synthase: dapA (CpPAT10_1261), dapA1 (CpPAT10_1637), nanL (CpPAT10_2072).
(4) (2S,4S)-4-Hydroxy-2,3,4,5-tetrahydrodipicolinate <=> 2,3,4,5-Tetrahydrodipicolinate. 2,3,4,5-Tetrahydrodipicolinate + NAD+ + H2O <=> (2S,4S)-4-Hydroxy-2,3,4,5-tetrahydrodipicolinate + NADH + H+ (R04198, EC 1.17.1.8). Catalysed by 4-hydroxy-tetrahydrodipicolinate reductase: dapB (CpPAT10_1263). Alternatively: 2,3,4,5-Tetrahydrodipicolinate + NADP+ + H2O <=> (2S,4S)-4-Hydroxy-2,3,4,5-tetrahydrodipicolinate + NADPH + H+ (R04199, EC 1.17.1.8). Catalysed by 4-hydroxy-tetrahydrodipicolinate reductase: dapB.
(5) 2,3,4,5-Tetrahydrodipicolinate <=> N-Succinyl-2-L-amino-6-oxoheptanedioate. Succinyl-CoA + 2,3,4,5-Tetrahydrodipicolinate + H2O <=> CoA + N-Succinyl-2-L-amino-6-oxoheptanedioate (R04365, EC 2.3.1.117). Catalysed by 2,3,4,5-tetrahydropyridine-2,6-dicarboxylate N-succinyltransferase: dapD (CpPAT10_0775), dapD1 (CpPAT10_0777).
(6) N-Succinyl-2-L-amino-6-oxoheptanedioate <=> N-Succinyl-LL-2,6-diaminoheptanedioate. N-Succinyl-LL-2,6-diaminoheptanedioate + 2-Oxoglutarate <=> N-Succinyl-2-L-amino-6-oxoheptanedioate + L-Glutamate (R04475, EC 2.6.1.17). Catalysed by acetylornithine/N-succinyldiaminopimelate aminotransferase: argD (CpPAT10_0949).
(7) N-Succinyl-LL-2,6-diaminoheptanedioate <=> LL-2,6-Diaminoheptanedioate. N-Succinyl-LL-2,6-diaminoheptanedioate + H2O <=> Succinate + LL-2,6-Diaminoheptanedioate (R02734, EC 3.5.1.18). Catalysed by succinyl-diaminopimelate desuccinylase: dapE (CpPAT10_0778).
(8) LL-2,6-Diaminoheptanedioate <=> meso-2,6-Diaminoheptanedioate (R02735, EC 5.1.1.7). Catalysed by diaminopimelate epimerase: dapF (CpPAT10_1238).
(9) meso-2,6-Diaminoheptanedioate <=> L-Lysine. meso-2,6-Diaminoheptanedioate <=> L-Lysine + CO2 (R00451, EC 4.1.1.20). Catalysed by diaminopimelate decarboxylase: lysA (CpPAT10_0621), lysA (CpPAT10_0830).

[Cobalamin biosynthesis, cobyrinate a,c-diamide => cobalamin (module M00122, complete in this genome)]
(1) Cob(II)yrinate a,c diamide <=> Adenosyl cobyrinate a,c diamide. 2 ATP + 2 Cob(II)yrinate a,c diamide + [Reduced NADPH---hemoprotein reductase] <=> 2 Triphosphate + 2 Adenosyl cobyrinate a,c diamide + [Oxidized NADPH---hemoprotein reductase] (R12184, EC 2.5.1.17). Catalysed by cob(I)alamin adenosyltransferase: yvqK (CpPAT10_1696); cob(I)alamin adenosyltransferase: cobO (CpPAT10_1287).
(2) Adenosyl cobyrinate a,c diamide <=> Adenosyl cobyrinate hexaamide. Adenosyl cobyrinate a,c diamide + 4 L-Glutamine + 4 ATP + 4 H2O <=> Adenosyl cobyrinate hexaamide + 4 L-Glutamate + 4 Orthophosphate + 4 ADP (R05225, EC 6.3.5.10). Catalysed by adenosylcobyric acid synthase: cobQ (CpPAT10_1294).
(3) Adenosyl cobyrinate hexaamide <=> Adenosyl cobinamide. ATP + Adenosyl cobyrinate hexaamide + (R)-1-Aminopropan-2-ol <=> ADP + Orthophosphate + Adenosyl cobinamide (R07302, EC 6.3.1.10). Catalysed by adenosylcobinamide-phosphate synthase: cobD (CpPAT10_1495).
(4) Adenosyl cobinamide <=> Adenosyl cobinamide phosphate. Adenosyl cobinamide + ATP <=> Adenosyl cobinamide phosphate + ADP (R05221, EC 2.7.1.156). Catalysed by adenosylcobinamide kinase / adenosylcobinamide-phosphate guanylyltransferase: cobU (CpPAT10_1426). Alternatively: Adenosyl cobinamide + GTP <=> Adenosyl cobinamide phosphate + GDP (R06558, EC 2.7.1.156). Catalysed by adenosylcobinamide kinase / adenosylcobinamide-phosphate guanylyltransferase: cobU.
- Alternative to steps 3-4: Adenosyl cobyrinate hexaamide <=> Adenosyl cobinamide phosphate. Adenosyl cobyrinate hexaamide + D-1-Aminopropan-2-ol O-phosphate + ATP <=> Adenosyl cobinamide phosphate + ADP + Orthophosphate (R06529, EC 6.3.1.10). Catalysed by adenosylcobinamide-phosphate synthase: cobD.
(5) Adenosyl cobinamide phosphate <=> Adenosine-GDP-cobinamide. Adenosyl cobinamide phosphate + GTP <=> Adenosine-GDP-cobinamide + Diphosphate (R05222, EC 2.7.7.62). Catalysed by adenosylcobinamide kinase / adenosylcobinamide-phosphate guanylyltransferase: cobU.
(6) New starting compound: Dimethylbenzimidazole <=> N1-(5-Phospho-alpha-D-ribosyl)-5,6-dimethylbenzimidazole. Nicotinate D-ribonucleotide + Dimethylbenzimidazole <=> Nicotinate + N1-(5-Phospho-alpha-D-ribosyl)-5,6-dimethylbenzimidazole + H+ (R04148, EC 2.4.2.21). Catalysed by nicotinate-nucleotide--dimethylbenzimidazole phosphoribosyltransferase: cobT (CpPAT10_1427).
(7) N1-(5-Phospho-alpha-D-ribosyl)-5,6-dimethylbenzimidazole <=> alpha-Ribazole. N1-(5-Phospho-alpha-D-ribosyl)-5,6-dimethylbenzimidazole + H2O <=> alpha-Ribazole + Orthophosphate (R04594, EC 3.1.3.73). Catalysed by ribonuclease H / adenosylcobalamin/alpha-ribazole phosphatase: CpPAT10_1488.
(8) Adenosine-GDP-cobinamide + alpha-Ribazole <=> Cobamide coenzyme. Cobamide coenzyme + GMP <=> Adenosine-GDP-cobinamide + alpha-Ribazole (R05223, EC 2.7.8.26). Catalysed by adenosylcobinamide-GDP ribazoletransferase: cobS (CpPAT10_1428).

[Gluconeogenesis, oxaloacetate => fructose-6P (module M00003, complete in this genome)]
(1) Oxaloacetate <=> Phosphoenolpyruvate. GTP + Oxaloacetate <=> GDP + Phosphoenolpyruvate + CO2 (R00431, EC 4.1.1.32). Catalysed by phosphoenolpyruvate carboxykinase (GTP): pckG (CpPAT10_1949). Alternatively: ITP + Oxaloacetate <=> IDP + Phosphoenolpyruvate + CO2 (R00726, EC 4.1.1.32). Catalysed by phosphoenolpyruvate carboxykinase (GTP): pckG.
(2) Phosphoenolpyruvate <=> 2-Phospho-D-glycerate. Reaction R00658 (eno), as in step 9 of module M00001.
(3) 2-Phospho-D-glycerate <=> 3-Phospho-D-glycerate. Reaction R01518 (gpmA), as in step 8 of module M00001.
(4) 3-Phospho-D-glycerate <=> 3-Phospho-D-glyceroyl phosphate. Reaction R01512 (pgk), as in step 7 of module M00001.
(5) 3-Phospho-D-glyceroyl phosphate <=> D-Glyceraldehyde 3-phosphate. Reaction R01061 (gapA, gap), as in step 6 of module M00001.
(6) D-Glyceraldehyde 3-phosphate <=> Glycerone phosphate. Reaction R01015 (tpiA), as in step 5 of module M00001.
(7) Glycerone phosphate + D-Glyceraldehyde 3-phosphate <=> D-Fructose 1,6-bisphosphate. Reaction R01068 (fbaA), as in step 4 of module M00001.
(8) D-Fructose 1,6-bisphosphate <=> D-Fructose 6-phosphate. D-Fructose 1,6-bisphosphate + H2O <=> D-Fructose 6-phosphate + Orthophosphate (R00762, EC 3.1.3.11). Catalysed by fructose-1,6-bisphosphatase II: glpX (CpPAT10_0736).

[C5 isoprenoid biosynthesis, non-mevalonate pathway (module M00096, complete in this genome)]
(1) D-Glyceraldehyde 3-phosphate + Pyruvate <=> 1-Deoxy-D-xylulose 5-phosphate. Pyruvate + D-Glyceraldehyde 3-phosphate <=> 1-Deoxy-D-xylulose 5-phosphate + CO2 (R05636, EC 2.2.1.7). Catalysed by 1-deoxy-D-xylulose-5-phosphate synthase: dxs (CpPAT10_1194).
(2) 1-Deoxy-D-xylulose 5-phosphate <=> 2-C-Methyl-D-erythritol 4-phosphate. 2-C-Methyl-D-erythritol 4-phosphate + NADP+ <=> 1-Deoxy-D-xylulose 5-phosphate + NADPH + H+ (R05688, EC 1.1.1.267). Catalysed by 1-deoxy-D-xylulose-5-phosphate reductoisomerase: dxr (CpPAT10_1299).
(3) 2-C-Methyl-D-erythritol 4-phosphate <=> 4-(Cytidine 5'-diphospho)-2-C-methyl-D-erythritol. 2-C-Methyl-D-erythritol 4-phosphate + CTP <=> 4-(Cytidine 5'-diphospho)-2-C-methyl-D-erythritol + Diphosphate (R05633, EC 2.7.7.60). Catalysed by 2-C-methyl-D-erythritol 4-phosphate cytidylyltransferase: ispD (CpPAT10_1761).
(4) 4-(Cytidine 5'-diphospho)-2-C-methyl-D-erythritol <=> 2-Phospho-4-(cytidine 5'-diphospho)-2-C-methyl-D-erythritol. 4-(Cytidine 5'-diphospho)-2-C-methyl-D-erythritol + ATP <=> 2-Phospho-4-(cytidine 5'-diphospho)-2-C-methyl-D-erythritol + ADP (R05634, EC 2.7.1.148). Catalysed by 4-diphosphocytidyl-2-C-methyl-D-erythritol kinase: ispE (CpPAT10_0683).
